One subsystem of Lactobacillus acetotolerans strain UBA4875 (Tjmoutinho/Lactobacillus), a genome-scale metabolic model of Lactobacillus acetotolerans: 8 reactions and 10 genes.
The model file names no subsystems; reactions are grouped by the subsystem or pathway that their identifiers have in BiGG, VMH, KEGG or MetaCyc, so a group may be only a fragment of its pathway.

- H2O + Glycerophosphocholine => H+ + Glycerol-3-phosphate + Choline in the cytosol. sn-Glycero-3-phosphocholine glycerophosphohydrolase (EC 3.1.4.2, 3.1.4.46), encoded by 1600_._17_._peg_._1314 or 1600_._17_._peg_._1315 or 1600_._17_._peg_._255 or 1600_._17_._peg_._627 or 1600_._17_._peg_._99.
- NADP + Glycerol-3-phosphate <=> NADPH + H+ + Glycerone-phosphate in the cytosol. sn-Glycerol-3-phosphate:NADP+ 2-oxidoreductase (EC 1.1.1.94), encoded by 1600_._17_._peg_._788 or 1600_._17_._peg_._788.
- NAD + Glycerol-3-phosphate <=> NADH + H+ + Glycerone-phosphate in the cytosol. sn-Glycerol-3-phosphate:NAD+ 2-oxidoreductase (EC 1.1.1.8, 1.1.1.94), encoded by 1600_._17_._peg_._788 or 1600_._17_._peg_._788.
- H2O + Glycerophosphoethanolamine <=> H+ + Glycerol-3-phosphate + Aminoethanol in the cytosol. sn-Glycero-3-phosphoethanolamine glycerophosphohydrolase (EC 3.1.4.2, 3.1.4.46), encoded by 1600_._17_._peg_._1314 or 1600_._17_._peg_._1315 or 1600_._17_._peg_._255 or 1600_._17_._peg_._627 or 1600_._17_._peg_._99.
- CTP + Glycerol-3-phosphate <=> PPi + CDPglycerol in the cytosol. CTP:sn-glycerol-3-phosphate cytidylyltransferase (EC 2.7.7.39), encoded by 1600_._17_._peg_._898.
- Aminoethanol <=> NH3 + Acetaldehyde in the cytosol. ethanolamine ammonia-lyase (acetaldehyde-forming) (EC 4.3.1.7), encoded by 1600_._17_._peg_._547.
- ATP + Choline <=> ADP + H+ + Phosphocholine in the cytosol. ATP:choline phosphotransferase (EC 2.7.1.32), encoded by 1600_._17_._peg_._1266.
- CTP + Phosphoethanolamine <=> PPi + CDPethanolamine in the cytosol. CTP:ethanolamine-phosphate cytidylyltransferase (EC 2.7.7.14), encoded by 1600_._17_._peg_._874.

Genes: 1600_._17_._peg_._547, 1600_._17_._peg_._788, 1600_._17_._peg_._1314, 1600_._17_._peg_._1315, 1600_._17_._peg_._255, 1600_._17_._peg_._627, 1600_._17_._peg_._99, 1600_._17_._peg_._874, 1600_._17_._peg_._1266, 1600_._17_._peg_._898

Subsystem: Glycerophospholipid metabolism